One subsystem of AGORA2 Streptococcus sanguinis SK160, a genome-scale metabolic model of Streptococcus sanguinis SK160, version 2.01: 17 reactions and 22 genes.

1. dCMP deaminase irreversible
   dCMP + H2O + H+ → dUMP + Ammonium  (cytosol)
   Genes: DQM63_RS07255 [WP_002895042.1] or HMPREF9384_RS01670

2. 5-Nucleotidase (dUMP), EC 3.1.3.5, 3.1.3.89
   dUMP + H2O → Deoxyuridine + phosphate  (cytosol)
   Genes: HMPREF9384_RS02785

3. dCTP aminohydrolase (dUMP-forming)
   dCTP + 2 H2O → dUMP + Ammonium + Diphosphate  (cytosol)
   Genes: HMPREF9384_RS03700 or DQM63_RS05065 [WP_002900483.1]

4. NAD dependent dihydoorotic acid dehydrogenase
   (S)-dihydroorotate + NAD+ → H+ + NADH + Orotate  (cytosol)
   Genes: 888812.3.1697_10.peg

5. Dihydropyrimidinase (5, 6-Dihydrouracil), EC 3.5.2.2
   5,6-dihydrouracil + H2O → N-carbamoyl-beta-alaninate + H+  (cytosol)
   Genes: HMPREF9384_RS09020 or HMPREF9384_RS02270 or HMPREF9384_RS01745 or HMPREF9384_RS09015 or HMPREF9384_RS02260

6. DUTP Diphosphatase, EC 3.6.1.-, 3.6.1.23, 3.6.1.9
   dUTP + H2O → dUMP + H+ + Diphosphate  (cytosol)
   Genes: (WP_002902130.1 or HMPREF9384_RS07515) or (WP_002911766.1 or HMPREF9384_RS06540)

7. 5-Nucleotidase (UMP), EC 3.1.3.5
   H2O + UMP → phosphate + Uridine  (cytosol)
   Genes: HMPREF9384_RS02785

8. Pyrimidine-Nucleoside Phosphorylase (Uracil), EC 2.4.2.2, 2.4.2.3
   phosphate + Uridine ⇌ alpha-D-Ribose 1-phosphate + uracil  (cytosol)
   Genes: (HMPREF9384_RS03710 or WP_002900485.1) or (HMPREF9384_RS05745 or HMPREF9384_RS06975)

9. pyrimidine nucleoside phosphorylase cytosine, EC 2.4.2.2
   cytosine + alpha-D-Ribose 1-phosphate ⇌ Cytidine + phosphate  (cytosol)
   Genes: HMPREF9384_RS03710 or WP_002900485.1

10. Cytidine Deaminase, EC 3.5.4.5
   Cytidine + H2O + H+ → Ammonium + Uridine  (cytosol)
   Genes: (DQM63_RS05065 [WP_002900483.1] or HMPREF9384_RS03700) or HMPREF9384_RS05430

11. 5-Nucleotidase (dCMP), EC 3.1.3.5, 3.1.3.89
   dCMP + H2O → Deoxycytidine + phosphate  (cytosol)
   Genes: HMPREF9384_RS02785

12. Deoxycytidine Deaminase, EC 3.5.4.5
   Deoxycytidine + H2O + H+ → Deoxyuridine + Ammonium  (cytosol)
   Genes: (DQM63_RS05065 [WP_002900483.1] or HMPREF9384_RS03700) or HMPREF9384_RS05430

13. 5-Nucleotidase (CMP), EC 3.1.3.5, 3.1.3.91
   CMP + H2O → Cytidine + phosphate  (cytosol)
   Genes: HMPREF9384_RS02785

14. 5-Nucleotidase (dTMP), EC 3.1.3.35, 3.1.3.5, 3.1.3.89
   dTMP + H2O → phosphate + Thymidine  (cytosol)
   Genes: HMPREF9384_RS02785

15. 5, 6-Dihydrouracil:NAD+ Oxidoreductase, EC 1.3.1.1
   5,6-dihydrouracil + NAD+ → H+ + NADH + uracil  (cytosol)
   Genes: HMPREF9384_RS01790 or WP_002912805.1

16. 5, 6-Dihydrothymine:NAD+ Oxidoreductase, EC 1.3.1.1
   H+ + NADH + Thymine → 5,6-dihydrothymine + NAD+  (cytosol)
   Genes: WP_002912805.1 or HMPREF9384_RS01790

17. Dihydropyrimidinase (Dihydrothymine), EC 3.5.2.2
   5,6-dihydrothymine + H2O → 3-Ureidoisobutyrate + H+  (cytosol)
   Genes: HMPREF9384_RS01745 or HMPREF9384_RS02270 or HMPREF9384_RS09020 or HMPREF9384_RS02260 or HMPREF9384_RS09015

Genes: DQM63_RS05065, HMPREF9384_RS03700, HMPREF9384_RS05430, DQM63_RS07255, HMPREF9384_RS01670, 888812.3.1697_10.peg, HMPREF9384_RS09020, HMPREF9384_RS02270, HMPREF9384_RS01745, HMPREF9384_RS09015, HMPREF9384_RS02260, WP_002902130.1, HMPREF9384_RS07515, WP_002911766.1, HMPREF9384_RS06540, HMPREF9384_RS02785, HMPREF9384_RS03710, WP_002900485.1, HMPREF9384_RS05745, HMPREF9384_RS06975, HMPREF9384_RS01790, WP_002912805.1

Subsystem: Pyrimidine catabolism